One subsystem of AGORA 1.03 Aggregatibacter aphrophilus NJ8700, a genome-scale metabolic model of Aggregatibacter aphrophilus NJ8700: 26 reactions and 26 genes.

reaction | equation | compartment | EC | gene rule | PMID
oxidoreductase | 2-Octaprenyl-3-methyl-6-methoxy-1,4-benzoquinone + NADPH + O2 => H2O + NADP+ + 2-Octaprenyl-3-methyl-5-hydroxy-6-methoxy-1,4-benzoquinone | cytosol | - | g.2675.peg.739 | -
3-demethylubiquinone-9 3-o-methyltransferase | S-Adenosyl-L-methionine + 2-Octaprenyl-3-methyl-5-hydroxy-6-methoxy-1,4-benzoquinone <=> S-Adenosyl-L-homocysteine + Ubiquinone-8 | cytosol | - | g.2675.peg.1812 | -
S-adenosylmethione:2-demthylmenaquinone methyltransferase (menaquinone 8) | 2-Demethylmenaquinone 8 + S-Adenosyl-L-methionine <=> S-Adenosyl-L-homocysteine + H+ + Menaquinone 8 | cytosol | - | g.2675.peg.389 | -
2-heptaprenyl-1,4-naphthoquinone methyltransferase (EC 2.1.1.163) | S-Adenosyl-L-methionine + Demethylphylloquinone <=> S-Adenosyl-L-homocysteine + H+ + phylloquinone | cytosol | - | g.2675.peg.389 | -
S-adenosylmethione:2-demthylmenaquinole methyltransferase (menaquinone 8) | 2-Demethylmenaquinol 8 + S-Adenosyl-L-methionine => S-Adenosyl-L-homocysteine + H+ + Menaquinol 8 | cytosol | 2.1.1.163 | 634176.4.peg.1939 and 634176.4.peg.48 | -
Chorismate pyruvate lyase | chorismate => 4-hydroxybenzoate + pyruvate | cytosol | 4.1.3.40 | 634176.4.peg.1331 | -
Hydroxybenzoate octaprenyltransferase | 4-hydroxybenzoate + all-trans-Octaprenyl diphosphate => 3-Octaprenyl-4-hydroxybenzoate + Diphosphate | cytosol | 2.5.1.39 | 634176.4.peg.1956 and 634176.4.peg.1957 | -
Octaprenyl-hydroxybenzoate decarboxylase | 3-Octaprenyl-4-hydroxybenzoate + H+ => 2-Octaprenylphenol + CO2 | cytosol | 4.1.1.98 | g.2675.peg.687 or g.2675.peg.2140 | -
R04987 | 2-Octaprenylphenol + H+ + NADPH + O2 => 2-Octaprenyl-6-hydroxyphenol + H2O + NADP+ | cytosol | - | g.2675.peg.1101 or g.2675.peg.1460 | -
2-octaprenyl-6-hydroxyphenol methylase | 2-Octaprenyl-6-hydroxyphenol + S-Adenosyl-L-methionine => 2-Octaprenyl-6-methoxyphenol + S-Adenosyl-L-homocysteine + H+ | cytosol | 2.1.1.222 | 634176.4.peg.342 | -
2-octaprenyl-6-methoxyphenol hydroxylase | 2-Octaprenyl-6-methoxyphenol + O2 => 2-Octaprenyl-6-methoxy-1,4-benzoquinone + H2O | cytosol | - | g.2675.peg.1746 or g.2675.peg.1375 | -
2-octaprenyl-6-methoxyphenol hydroxylase (anaerobic) | 2-Octaprenyl-6-methoxyphenol + 2 ATP + 3 H2O + NAD+ => 2-Octaprenyl-6-methoxy-1,4-benzoquinol + 2 ADP + 3 H+ + NADH + 2 phosphate | cytosol | - | - | -
2-Octaprenyl-6-methoxy-benzoquinol methylase | 2-Octaprenyl-6-methoxy-1,4-benzoquinol + S-Adenosyl-L-methionine => 2-Octaprenyl-3-methyl-6-methoxy- 1,4-benzoquinol + S-Adenosyl-L-homocysteine + H+ | cytosol | 2.1.1.201 | 634176.4.peg.1939 or 634176.4.peg.48 | -
2-Octaprenyl-3-methyl-6-methoxy-1,4-benzoquinol hydroxylase (anaerobic) | 2-Octaprenyl-3-methyl-6-methoxy- 1,4-benzoquinol + 2 ATP + 3 H2O + NAD+ => 2-Octaprenyl-3-methyl-5-hydroxy-6-methoxy-1,4-benzoquinol + 2 ADP + 3 H+ + NADH + 2 phosphate | cytosol | - | - | -
3-Dimethylubiquinonol 3-methyltransferase | 2-Octaprenyl-3-methyl-5-hydroxy-6-methoxy-1,4-benzoquinol + S-Adenosyl-L-methionine => S-Adenosyl-L-homocysteine + H+ + Ubiquinol-8 | cytosol | 2.1.1.64 | 634176.4.peg.342 | -
2-Octaprenylphenol hydroxylase | 2-Octaprenylphenol + 0.5 O2 => 2-Octaprenyl-6-hydroxyphenol | cytosol | - | 634176.4.peg.1936 and 634176.4.peg.1937 | -
2-Octaprenylphenol hydroxylase (anaerobic) | 2-Octaprenylphenol + 2 ATP + 3 H2O + NAD+ => 2-Octaprenyl-6-hydroxyphenol + 2 ADP + 3 H+ + NADH + 2 phosphate | cytosol | - | - | -
isochorismate synthase | chorismate <=> Isochorismate | cytosol | 5.4.4.2 | 634176.4.peg.2215 | -
2-succinyl-5-enolpyruvyl-6-hydroxy-3-cyclohexene-1-carboxylic-acid synthase | 2-Oxoglutarate + H+ + Isochorismate => 2-Succinyl-5-enolpyruvyl-6-hydroxy-3-cyclohexene-1-carboxylate + CO2 | cytosol | - | 634176.4.peg.2216 | -
2-succinyl-6-hydroxy-2,4-cyclohexadiene-1-carboxylate synthase | 2-Succinyl-5-enolpyruvyl-6-hydroxy-3-cyclohexene-1-carboxylate => 2-Succinyl-6-hydroxy-2,4-cyclohexadiene-1-carboxylate + pyruvate | cytosol | 4.2.99.20 | 634176.4.peg.2217 | -
O-succinylbenzoate-CoA synthase | 2-Succinyl-6-hydroxy-2,4-cyclohexadiene-1-carboxylate => H2O + o-Succinylbenzoate | cytosol | 4.2.1.113 | 634176.4.peg.87 | -
o-succinylbenzoate-CoA ligase | ATP + CoA + o-Succinylbenzoate => AMP + Diphosphate + O-Succinylbenzoyl-CoA | cytosol | 6.2.1.26 | 634176.4.peg.348 | -
1,4-dihydroxy-2-naphthoyl-CoA synthase | H+ + O-Succinylbenzoyl-CoA => 1,4-Dihydroxy-2-naphthoyl-CoA + H2O | cytosol | - | 634176.4.peg.86 | -
1,4-dihydroxy-2-naphthoyl-CoA hydrolase | 1,4-Dihydroxy-2-naphthoyl-CoA + H2O => CoA + 1,4-Dihydroxy-2-naphthoate + H+ | cytosol | - | 634176.4.peg.521 | -
1,4-dihydroxy-2-naphthoate octaprenyltransferase | 1,4-Dihydroxy-2-naphthoate + all-trans-Octaprenyl diphosphate => 2-Demethylmenaquinone 8 + CO2 + H+ + Diphosphate | cytosol | - | 634176.4.peg.159 | -
naphthoate synthase | O-Succinylbenzoyl-CoA => CoA + 1,4-Dihydroxy-2-naphthoate | cytosol | 4.1.3.36 | g.2675.peg.2048 | -

Subsystem: Ubiquinone and other terpenoid-quinone biosynthesis